One subsystem of SRR9220004.asm1 (Gibbons-Lab/2021_microbiome_course_data), a genome-scale metabolic model of an organism or community that the file does not name: 3 reactions and 2 genes.
The model file names no subsystems; reactions are grouped by the subsystem or pathway that their identifiers have in BiGG, VMH, KEGG or MetaCyc, so a group may be only a fragment of its pathway.

1. Salicin 6-phosphate glucohydrolase
   H2O + Salicin 6-phosphate ⇌ 2-(Hydroxymethyl)phenol + Beta D glucose 6 phosphate  (cytosol)
   Genes: k141_18_110

2. Glyceraldehyde-3-phosphate dehydrogenase
   Glyceraldehyde 3-phosphate + NAD+ + Phosphate → 3-Phospho-D-glyceroyl phosphate + NADH + H+  (cytosol)
   Genes: k141_42_137

3. D-ribulokinase (reversible)
   ATP + D-Ribulose → ADP + D-Ribulose 5-phosphate + H+  (cytosol)

Subsystem: Energy Production and Conversion